AGORA2 Bacillus cereus TIAC219: Fatty acid biosynthesis
Organism: Bacillus cereus TIAC219
3 reactions and 2 genes.

1. 3-Hydroxy-OPC4-CoA :NAD+ Oxidoreductase
   3-Hydroxy-OPC4-CoA + NAD+ ⇌ 3-Oxo-OPC4-CoA + H+ + NADH  (cytosol)
   Genes: WP_000486370.1 or IAY_RS31975

2. 3-Hydroxy-OPC6-CoA:NAD+ Oxidoreductase
   3-Hydroxy-OPC6-CoA + NAD+ ⇌ 3-Oxo-OPC6-CoA + H+ + NADH  (cytosol)
   Genes: IAY_RS31975 or WP_000486370.1

3. 3-Hydroxy-OPC8-CoA:NAD+ Oxidoreductase
   3-Hydroxy-OPC8-CoA + NAD+ ⇌ 3-Oxo-OPC8-CoA + H+ + NADH  (cytosol)
   Genes: WP_000486370.1 or IAY_RS31975